UTP and CTP dephosphorylation I in Stanieria cyanosphaera
Subsystem of Stanieria-Cyanosphaera (paromita98/RECONSTRUCTION-OF-GENOME-SCALE-METABOLIC-MODEL), a genome-scale metabolic model of Stanieria cyanosphaera. It holds 18 reactions and 9 genes.

1. ATP phosphohydrolase (protein-secreting) (rxn00062_c0), EC 7.1.2.2, 3.6.3.14
   H2O + ATP → Phosphate + H+ + ADP  (cytosol)
   Genes: NC_019748_1_3659313_3657898 or NC_019748_1_125897_126688 or NC_019748_1_1510706_1512169 or NC_019748_1_2039698_2038235 or NC_019748_1_2437356_2436187 or NC_019748_1_357924_359420 or NC_019748_1_871704_873170

2. Adenosine 5'-monophosphate phosphohydrolase (rxn00132_c0), EC 3.1.3.5
   H2O + AMP → Phosphate + Adenosine  (cytosol)
   Genes: NC_019748_1_436623_435844

3. Cytidine-5'-monophosphate phosphohydrolase (rxn00363_c0), EC 3.1.3.5
   H2O + CMP → Phosphate + Cytidine  (cytosol)
   Genes: NC_019748_1_436623_435844

4. UTP:ammonia ligase(ADP-forming) (rxn00410_c0), EC 6.3.4.2
   NH3 + ATP + UTP → Phosphate + 2 H+ + ADP + CTP  (cytosol)
   Genes: NC_019748_1_4465738_4464152

5. UTP:L-glutamine amido-ligase (ADP-forming) (rxn00412_c0), EC 6.3.4.2
   H2O + ATP + L-Glutamine + UTP → Phosphate + 2 H+ + ADP + L-Glutamate + CTP  (cytosol)
   Genes: NC_019748_1_4465738_4464152

6. Uridine 5'-monophosphate phosphohydrolase (rxn00708_c0), EC 3.1.3.5
   H2O + UMP → Phosphate + Uridine  (cytosol)
   Genes: NC_019748_1_436623_435844

7. Inosine 5'-monophosphate phosphohydrolase (rxn00831_c0), EC 3.1.3.5
   H2O + IMP → Phosphate + Inosine  (cytosol)
   Genes: NC_019748_1_436623_435844

8. Guanosine 5'-monophosphate phosphohydrolase (rxn00913_c0), EC 3.1.3.5
   H2O + GMP → Phosphate + Guanosine  (cytosol)
   Genes: NC_019748_1_436623_435844

9. Thymidylate 5'-phosphohydrolase (rxn01145_c0), EC 3.1.3.5
   H2O + dTMP → Phosphate + Thymidine  (cytosol)
   Genes: NC_019748_1_436623_435844

10. 2'-Deoxycytidine 5'-monophosphate phosphohydrolase (rxn01218_c0), EC 3.1.3.5
   H2O + dCMP → Phosphate + Deoxycytidine  (cytosol)
   Genes: NC_019748_1_436623_435844

11. 2'-Deoxyguanosine 5'-monophosphate phosphohydrolase (rxn01445_c0), EC 3.1.3.5
   H2O + dGMP → Phosphate + Deoxyguanosine  (cytosol)
   Genes: NC_019748_1_436623_435844

12. 2'-Deoxyadenosine 5'-monophosphate phosphohydrolase (rxn01507_c0), EC 3.1.3.5
   H2O + dAMP → Phosphate + Deoxyadenosine  (cytosol)
   Genes: NC_019748_1_436623_435844

13. 2'-Deoxyuridine 5'-monophosphate phosphohydrolase (rxn01521_c0), EC 3.1.3.5
   H2O + dUMP → Phosphate + Deoxyuridine  (cytosol)
   Genes: NC_019748_1_436623_435844

14. Nicotinamide ribonucleotide phosphohydrolase (rxn01670_c0), EC 3.1.3.5
   H2O + Nicotinamide ribonucleotide → Phosphate + N-Ribosylnicotinamide  (cytosol)
   Genes: NC_019748_1_436623_435844

15. Xanthosine 5'-phosphate phosphohydrolase (rxn01961_c0), EC 3.1.3.5
   H2O + XMP → Phosphate + Xanthosine  (cytosol)
   Genes: NC_019748_1_436623_435844

16. Nicotinate D-ribonucleotide phosphohydrolase (rxn02400_c0), EC 3.1.3.5
   H2O + Nicotinate ribonucleotide → Phosphate + Nicotinate D-ribonucleoside  (cytosol)
   Genes: NC_019748_1_436623_435844

17. 5'-ribonucleotide phosphohydrolase (rxn05050_c0), EC 3.1.3.5
   H2O + 5'-Ribonucleotide → Phosphate + H+ + Ribonucleoside  (cytosol)
   Genes: NC_019748_1_436623_435844

18. 5'-nucleotidase (dIMP) (rxn09010_c0), EC 3.1.3.5
   H2O + dIMP → Phosphate + Deoxyinosine  (cytosol)
   Genes: NC_019748_1_436623_435844